(5Z)-dodecenoate biosynthesis II in an organism or community that the file does not name
Subsystem of miBC2022_Adlercreutzia_agrestimuris_DSM109821-draft (thh32/MiMiC2), a genome-scale metabolic model of an organism or community that the file does not name. It holds 32 reactions and 3 genes.

- H+ + NADH + But-2-enoyl-[acyl-carrier protein] -> NAD + Butyryl-ACP in the cytosol. Butyryl-[acyl-carrier protein]:malonyl-CoA C-acyltransferase(decarboxylating, oxoacyl- and enoyl-reducing) (EC 1.3.1.9), encoded by NODE_3_length_287758_cov_510.490171_33630_34535. KEGG R04429; MetaNetX MNXR108883.
- H+ + Butyryl-ACP + Malonyl-acyl-carrierprotein- -> CO2 + ACP + 3-Oxohexanoyl-[acp] in the cytosol. butyryl-[acyl-carrier protein]:malonyl-[acyl-carrier-protein] C-acyltransferase (decarboxylating) (EC 2.3.1.179, 2.3.1.41), encoded by NODE_1_length_816679_cov_539.332728_246331_247449 or NODE_3_length_287758_cov_510.490171_36394_37629. KEGG R04952; MetaNetX MNXR109245.
- H+ + NADH + (2E)-Tetradecenoyl-[acp] -> NAD + Myristoyl-ACP in the cytosol. Tetradecanoyl-[acyl-carrier protein]:malonyl-CoA C-acyltransferase(decarboxylating, oxoacyl- and enoyl-reducing) (EC 1.3.1.9), encoded by NODE_3_length_287758_cov_510.490171_33630_34535. KEGG R04966; MetaNetX MNXR109255.
- H+ + Myristoyl-ACP + Malonyl-acyl-carrierprotein- -> CO2 + ACP + 3-oxohexadecanoyl-acp in the cytosol. Tetradecanoyl-[acyl-carrier protein]:malonyl-[acyl-carrier-protein] C-acyltransferase (decarboxylating) (EC 2.3.1.179, 2.3.1.41), encoded by NODE_1_length_816679_cov_539.332728_246331_247449 or NODE_3_length_287758_cov_510.490171_36394_37629. KEGG R04968; MetaNetX MNXR109257.
- H+ + NADH + (2E)-Dodecenoyl-[acp] -> NAD + Dodecanoyl-ACP in the cytosol. Dodecanoyl-[acyl-carrier protein]:malonyl-CoA C-acyltransferase(decarboxylating, oxoacyl- and enoyl-reducing) (EC 1.3.1.9), encoded by NODE_3_length_287758_cov_510.490171_33630_34535. KEGG R04724; MetaNetX MNXR109080.
- H+ + Dodecanoyl-ACP + Malonyl-acyl-carrierprotein- -> CO2 + ACP + 3-oxotetradecanoyl-acp in the cytosol. dodecanoyl-[acyl-carrier-protein]:malonyl-[acyl-carrier-protein] C-acyltransferase (decarboxylating) (EC 2.3.1.179, 2.3.1.41), encoded by NODE_1_length_816679_cov_539.332728_246331_247449 or NODE_3_length_287758_cov_510.490171_36394_37629. KEGG R04726; MetaNetX MNXR109082.
- H+ + NADH + (2E)-Octenoyl-[acp] -> NAD + Octanoyl-ACP in the cytosol. Octanoyl-[acyl-carrier protein]:malonyl-CoA C-acyltransferase(decarboxylating, oxoacyl- and enoyl-reducing) (EC 1.3.1.9), encoded by NODE_3_length_287758_cov_510.490171_33630_34535. KEGG R04958; MetaNetX MNXR109249.
- H+ + Octanoyl-ACP + Malonyl-acyl-carrierprotein- -> CO2 + 3-oxodecanoyl-acp + ACP in the cytosol. Octanoyl-[acyl-carrier protein]:malonyl-[acyl-carrier-protein] C-acyltransferase (decarboxylating) (EC 2.3.1.179, 2.3.1.41), encoded by NODE_1_length_816679_cov_539.332728_246331_247449 or NODE_3_length_287758_cov_510.490171_36394_37629. KEGG R04960; MetaNetX MNXR109251.
- H+ + NADH + (2E)-Hexenoyl-[acp] -> NAD + Hexanoyl-ACP in the cytosol. Hexanoyl-[acyl-carrier protein]:malonyl-CoA C-acyltransferase(decarboxylating, oxoacyl- and enoyl-reducing) (EC 1.3.1.9), encoded by NODE_3_length_287758_cov_510.490171_33630_34535. KEGG R04955; MetaNetX MNXR109246.
- H+ + Hexanoyl-ACP + Malonyl-acyl-carrierprotein- -> CO2 + ACP + 3-oxooctanoyl-acp in the cytosol. hexanoyl-[acyl-carrier protein]:malonyl-[acyl-carrier-protein] C-acyltransferase (decarboxylating) (EC 2.3.1.179, 2.3.1.41), encoded by NODE_1_length_816679_cov_539.332728_246331_247449 or NODE_3_length_287758_cov_510.490171_36394_37629. KEGG R04957; MetaNetX MNXR109248.
- H+ + NADH + (2E)-Decenoyl-[acp] -> NAD + Decanoyl-ACP in the cytosol. Decanoyl-[acyl-carrier protein]:malonyl-CoA C-acyltransferase(decarboxylating, oxoacyl- and enoyl-reducing) (EC 1.3.1.9), encoded by NODE_3_length_287758_cov_510.490171_33630_34535. KEGG R04961; MetaNetX MNXR109252.
- H+ + Decanoyl-ACP + Malonyl-acyl-carrierprotein- -> CO2 + ACP + 3-oxododecanoyl-acp in the cytosol. Decanoyl-[acyl-carrier protein]:malonyl-[acyl-carrier-protein] C-acyltransferase (decarboxylating) (EC 2.3.1.179, 2.3.1.41), encoded by NODE_1_length_816679_cov_539.332728_246331_247449 or NODE_3_length_287758_cov_510.490171_36394_37629. KEGG R04963; MetaNetX MNXR109254.
- H+ + NADH + (2E)-Hexadecenoyl-[acp] -> NAD + hexadecanoyl-acp in the cytosol. Hexadecanoyl-[acyl-carrier protein]:malonyl-CoA C-acyltransferase(decarboxylating, oxoacyl- and enoyl-reducing) (EC 1.3.1.9), encoded by NODE_3_length_287758_cov_510.490171_33630_34535. KEGG R04969; MetaNetX MNXR109258.
- H+ + NADH + trans-2,3-Dehydroacyl-[acyl-carrier protein] -> NAD + Acyl-[acyl-carrier protein] in the cytosol. acyl-[acyl-carrier-protein]:NAD+ oxidoreductase (EC 1.3.1.9), encoded by NODE_3_length_287758_cov_510.490171_33630_34535. KEGG R01403; MetaNetX MNXR106970.
- H+ + NADH + (2E)-Octadecenoyl-[acp] -> NAD + Stearoyl-[acyl-carrier protein] in the cytosol. rxn07579 (EC 1.3.1.9), encoded by NODE_3_length_287758_cov_510.490171_33630_34535. KEGG R07765; MetaNetX MNXR111353.
- H+ + Malonyl-acyl-carrierprotein- + cis-dec-3-enoyl-[acyl-carrier protein] -> CO2 + ACP + 3-oxo-cis-dodec-5-enoyl-[acyl-carrier protein] in the cytosol. 3-oxoacyl-[acyl-carrier-protein] synthase (n-C12:1) (EC 2.3.1.179, 2.3.1.41), encoded by NODE_3_length_287758_cov_510.490171_36394_37629.
- H+ + NADH + trans-3-cis-5-dodecenoyl-[acyl-carrier protein] <-> NAD + cis-dodec-5-enoyl-[acyl-carrier protein] in the cytosol. enoyl-[acyl-carrier-protein] reductase (NADH) (n-C12:1) (EC 1.3.1.9), encoded by NODE_3_length_287758_cov_510.490171_33630_34535.
- H+ + Malonyl-acyl-carrierprotein- + cis-dodec-5-enoyl-[acyl-carrier protein] -> CO2 + ACP + 3-oxo-cis-myristol-7-eoyl-[acyl-carrier protein] in the cytosol. 3-oxoacyl-[acyl-carrier-protein] synthase (n-C14:1) (EC 2.3.1.179, 2.3.1.41), encoded by NODE_3_length_287758_cov_510.490171_36394_37629.
- H+ + NADH + trans-3-cis-7-myristoleoyl-[acyl-carrier protein] <-> NAD + Tetradecenoyl-ACP in the cytosol. enoyl-[acyl-carrier-protein] reductase (NADH) (n-C14:1) (EC 1.3.1.9), encoded by NODE_3_length_287758_cov_510.490171_33630_34535.
- H+ + Malonyl-acyl-carrierprotein- + Tetradecenoyl-ACP -> CO2 + ACP + 3-oxo-cis-palm-9-eoyl-[acyl-carrier protein] in the cytosol. 3-oxoacyl-[acyl-carrier-protein] synthase (n-C16:1) (EC 2.3.1.179, 2.3.1.41), encoded by NODE_3_length_287758_cov_510.490171_36394_37629.
- H+ + NADH + (2E)-Hexadecenoyl-[acp] -> NAD + Palmitoyl-ACP in the cytosol. trans hexadecenoyl-[acp] reductase (EC 1.3.1.9), encoded by NODE_3_length_287758_cov_510.490171_33630_34535.
- H+ + Malonyl-acyl-carrierprotein- + Palmitoyl-ACP -> CO2 + ACP + 3-Oxooctadecanoyl-[acyl-carrier protein] in the cytosol. 3-oxoacyl-[acyl-carrier-protein] synthase (n-C18:0) (EC 2.3.1.179, 2.3.1.41), encoded by NODE_3_length_287758_cov_510.490171_36394_37629.
- H+ + NADH + trans-3-cis-9-palmitoleoyl-[acyl-carrier protein] <-> NAD + Hexadecenoyl-ACP in the cytosol. enoyl-[acyl-carrier-protein] reductase (NADH) (n-C16:1) (EC 1.3.1.9), encoded by NODE_3_length_287758_cov_510.490171_33630_34535.
- H+ + Malonyl-acyl-carrierprotein- + Hexadecenoyl-ACP -> CO2 + ACP + 3-oxo-cis-vacc-11-enoyl-[acyl-carrier protein] in the cytosol. 3-oxoacyl-[acyl-carrier-protein] synthase (n-C18:1) (EC 2.3.1.179, 2.3.1.41), encoded by NODE_3_length_287758_cov_510.490171_36394_37629.
- H+ + NADH + trans-3-cis-11-vacceoyl-[acyl-carrier protein] <-> NAD + Octadecenoyl-ACP in the cytosol. enoyl-[acyl-carrier-protein] reductase (NADH) (n-C18:1) (EC 1.3.1.9), encoded by NODE_3_length_287758_cov_510.490171_33630_34535.
- 12 H+ + 8 NADPH + 4 Malonyl-acyl-carrierprotein- + Iso-C6:0 ACP -> 4 CO2 + 4 H2O + 8 NADP + 4 ACP + Iso-C14:0 ACP in the cytosol. b-ketoacyl synthetase (Iso-C14:0) (EC 2.3.1.179, 2.3.1.41), encoded by NODE_3_length_287758_cov_510.490171_36394_37629.
- 12 H+ + 8 NADPH + 4 Malonyl-acyl-carrierprotein- + Iso-C7:0 ACP -> 4 CO2 + 4 H2O + 8 NADP + 4 ACP + iso-C15:0 ACP in the cytosol. b-ketoacyl synthetase (Iso-C15:0) (EC 2.3.1.179, 2.3.1.41), encoded by NODE_3_length_287758_cov_510.490171_36394_37629.
- 15 H+ + 10 NADPH + 5 Malonyl-acyl-carrierprotein- + Fatty Acid (n-C5:0 ACP) -> 5 CO2 + 5 H2O + 10 NADP + 5 ACP + pentadecanoyl-ACP (n-C15:0ACP) in the cytosol. b-ketoacyl synthetase (C15:0) (EC 2.3.1.179, 2.3.1.41), encoded by NODE_3_length_287758_cov_510.490171_36394_37629.
- 15 H+ + 10 NADPH + 5 Malonyl-acyl-carrierprotein- + Iso-C6:0 ACP -> 5 CO2 + 5 H2O + 10 NADP + 5 ACP + Iso-C16:0 ACP in the cytosol. b-ketoacyl synthetase (Iso-C16:0) (EC 2.3.1.179, 2.3.1.41), encoded by NODE_3_length_287758_cov_510.490171_36394_37629.
- 18 H+ + 12 NADPH + 6 Malonyl-acyl-carrierprotein- + Fatty Acid (n-C5:0 ACP) -> 6 CO2 + 6 H2O + 12 NADP + 6 ACP + heptadecanoyl-ACP (n-C17:0ACP) in the cytosol. b-ketoacyl synthetase (C17:0) (EC 2.3.1.179, 2.3.1.41), encoded by NODE_3_length_287758_cov_510.490171_36394_37629.
- H+ + Malonyl-acyl-carrierprotein- -> CO2 + Acetyl-ACP in the cytosol. MALONYL-ACPDECARBOX-RXN (EC 2.3.1.179, 2.3.1.41), encoded by NODE_3_length_287758_cov_510.490171_36394_37629.
- H+ + Malonyl-acyl-carrierprotein- + Acetyl-ACP -> CO2 + ACP + Acetoacetyl-ACP in the cytosol. Acyl-[acyl-carrier-protein]:malonyl-[acyl-carrier-protein] C-acyltransferase (decarboxylating) (EC 2.3.1.179, 2.3.1.41), encoded by NODE_1_length_816679_cov_539.332728_246331_247449 or NODE_3_length_287758_cov_510.490171_36394_37629. KEGG R04355; MetaNetX MNXR100912.

Genes: NODE_3_length_287758_cov_510.490171_33630_34535, NODE_1_length_816679_cov_539.332728_246331_247449, NODE_3_length_287758_cov_510.490171_36394_37629